photosynthetic 3-hydroxybutanoate biosynthesis (engineered) in an organism or community that the file does not name
Subsystem of Ectocarpus_Saccharina_orthofinder (natJimenez/eukaryo_methods), a genome-scale metabolic model of an organism or community that the file does not name. It holds 4 reactions and 28 genes.

reaction | equation | compartment | EC | gene rule | PMID
2PGADEHYDRAT-RXN: enolase | 2-phospho-D-glycerate <=> H2O + phosphoenolpyruvate | cytosol | - | (CBN76679.1) or (CBJ32586.1) or (CBN78148.1) | -
PEPDEPHOS-RXN: pyruvate kinase | phosphoenolpyruvate + ADP + H+ => ATP + pyruvate | cytosol | - | (CBJ32589.1) or (CBJ30464.1) or (CBN80295.1) | -
PYRUVDEH-RXN: pyruvate dehydrogenase (NAD+) | NAD+ + pyruvate + CoA => CO2 + NADH + acetyl-CoA | cytosol | - | (CBJ29861.1) or (CBJ32279.1) or (CBN76663.1) or (CBN79667.1) or (CBN80033.1) or (CBN79680.2) or (CBJ28862.1) or (CBN78566.1) | -
3PGAREARR-RXN: phosphoglycerate mutase | 2-phospho-D-glycerate <=> 3-phospho-D-glycerate | cytosol | - | (CBN79496.1) or (CBJ28845.1) or (CBN79553.1 and CBN79554.1) or (CBN78717.1) or (CBN75661.1) or (CBN79401.1 and CBN79400.1) or (CBJ32671.1) or (CBJ28520.1) or (CBJ48614.1) or (CBN78654.1) or (CBN75597.1) or (CBJ33526.1) | -

Genes: CBN76679.1, CBJ32586.1, CBN78148.1, CBN79496.1, CBJ28845.1, CBN79553.1, CBN79554.1, CBN78717.1, CBN75661.1, CBN79401.1, CBN79400.1, CBJ32671.1, CBJ28520.1, CBJ48614.1, CBN78654.1, CBN75597.1, CBJ33526.1, CBJ32589.1, CBJ30464.1, CBN80295.1, CBJ29861.1, CBJ32279.1, CBN76663.1, CBN79667.1, CBN80033.1, CBN79680.2, CBJ28862.1, CBN78566.1